Cardiolipin Biosynthesis CL(a-13:0/a-13:0/i-22:0/i-24:0)[rac] (SMP0408169)

Organism: Mus musculus
Category: Metabolite Pathway / Metabolic

Summary
Cardiolipin (CL) is an important component of the inner mitochondrial membrane where it constitutes about 20% of the total lipid composition. It is essential for the optimal function of numerous enzymes that are involved in mitochondrial energy metabolism (Wikipedia). Cardiolipin biosynthesis occurs mainly in the mitochondria, but there also exists an alternative synthesis route for CDP-diacylglycerol that takes place in the endoplasmic reticulum. This second route may supplement this pathway. All membrane-localized enzymes are coloured dark green in the image. First, dihydroxyacetone phosphate (or glycerone phosphate) from glycolysis is used by the cytosolic enzyme glycerol-3-phosphate dehydrogenase [NAD(+)] to synthesize sn-glycerol 3-phosphate. Second, the mitochondrial outer membrane enzyme glycerol-3-phosphate acyltransferase esterifies an acyl-group to the sn-1 position of sn-glycerol 3-phosphate to form 1-acyl-sn-glycerol 3-phosphate (lysophosphatidic acid or LPA). Third, the enzyme 1-acyl-sn-glycerol-3-phosphate acyltransferase converts LPA into phosphatidic acid (PA or 1,2-diacyl-sn-glycerol 3-phosphate) by esterifying an acyl-group to the sn-2 position of the glycerol backbone. PA is then transferred to the inner mitochondrial membrane to continue cardiolipin synthesis. Fourth, magnesium-dependent phosphatidate cytidylyltransferase catalyzes the conversion of PA into CDP-diacylglycerol. Fifth, CDP-diacylglycerol--glycerol-3-phosphate 3-phosphatidyltransferase synthesizes phosphatidylglycerophosphate (PGP). Sixth, phosphatidylglycerophosphatase and protein-tyrosine phosphatase dephosphorylates PGP to form phosphatidylglycerol (PG). Last, cardiolipin synthase catalyzes the synthesis of cardiolipin by transferring a phosphatidyl group from a second CDP-diacylglycerol to PG. It requires a divalent metal cation cofactor.

Reactions among these elements
1. Dihydroxyacetone phosphate + NADH => Glycerol 3-phosphate + NAD; enzyme: Glycerol-3-phosphate dehydrogenase [NAD(+)], cytoplasmic (Gpd1)
2. Anteisotridecanoyl-CoA + Glycerol 3-phosphate => Coenzyme A + LysoPA(a-13:0/0:0); enzyme: Glycerol-3-phosphate acyltransferase
3. LysoPA(a-13:0/0:0) + Anteisotridecanoyl-CoA => PA(a-13:0/a-13:0) + Coenzyme A; enzyme: 1-Acyl-sn-glycerol-3-phosphate acyltransferase epsilon
4. Cytidine triphosphate + PA(a-13:0/a-13:0) => Pyrophosphate + CDP-DG(a-13:0/a-13:0); enzyme: Phosphatidate cytidylyltransferase 2
5. CDP-DG(a-13:0/a-13:0) + Glycerol 3-phosphate => PGP(a-13:0/a-13:0) + Cytidine monophosphate; enzyme: CDP-diacylglycerol--glycerol-3-phosphate 3-phosphatidyltransferase, mitochondrial

Proteins
Glycerol-3-phosphate dehydrogenase [NAD(+)], cytoplasmic (Gpd1, P13707); Glycerol-3-phosphate dehydrogenase [NAD(+)], cytoplasmic (Gpd1, Q5DTS5); 1-Acyl-sn-glycerol-3-phosphate acyltransferase epsilon (Agpat5, Q9D1E8); 1-acyl-sn-glycerol-3-phosphate acyltransferase epsilon (Agpat5, Q8CGN6); Phosphatidate cytidylyltransferase 2 (Cds2, Q99L43); Phosphatidate cytidylyltransferase 2 (Cds2, Q6NSU1); CDP-diacylglycerol--glycerol-3-phosphate 3-phosphatidyltransferase, mitochondrial (Pgs1, Q8BHF7); CDP-diacylglycerol--glycerol-3-phosphate 3-phosphatidyltransferase, mitochondrial (Pgs1, Q8R4R7); Phosphatidylglycerophosphatase and protein-tyrosine phosphatase 1 (Ptpmt1, Q66GT5); Phosphatidylglycerophosphatase and protein-tyrosine phosphatase 1 (Ptpmt1, Q9D622); Glycerol-3-phosphate acyltransferase; Cardiolipin synthase

Genes in the diagram
Gpam, Crls1

Metabolites
Anteisotridecanoyl-CoA; CDP-DG(a-13:0/a-13:0); CDP-DG(i-22:0/i-24:0); Coenzyme A; Cytidine monophosphate; Cytidine triphosphate; Dihydroxyacetone phosphate; Glycerol 3-phosphate; Hydrogen Ion; LysoPA(a-13:0/0:0); NAD; NADH; PA(a-13:0/a-13:0); PG(16:0/16:0); PGP(a-13:0/a-13:0); Phosphate; Pyrophosphate; Water

References
PMID 3027100, PMID 3755721, PMID 3015943, PMID 1721057, PMID 16682971, PMID 16141072